Channel-type facilitator in Pantoea dispersa
Subsystem of Pantoea.dispersa_24_model (LanCong07/maize), a genome-scale metabolic model of Pantoea dispersa. It holds 1 reaction.
The model file names no subsystems; reactions are grouped by the subsystem or pathway that their identifiers have in BiGG, VMH, KEGG or MetaCyc, so a group may be only a fragment of its pathway.

Boundary reactions, cytosol, both ways: Nitrite.